Reactions with no subsystem in Lactobacillus animalis KCTC 3501
Subsystem of AGORA2 Lactobacillus animalis KCTC 3501, a genome-scale metabolic model of Lactobacillus animalis KCTC 3501, version 2.01. It holds 1 reaction.

reaction | equation | compartment | EC | gene rule | PMID
biomass138 | 0.0079397 10-Formyltetrahydrofolate + 0.0079397 2-Demethylmenaquinone 8 + 0.0079397 5-Methyltetrahydrofolate + 0.0079397 acyl carrier protein + 0.0018061 Peptidoglycan polymer (n subunits) + 0.0079397 Adenosylcobalamin + 0.0018061 Anteisoheptadecanoyllipoteichoic acid (n=24), linked, unsubstituted + 0.0018061 Anteisoheptadecanoyllipoteichoic acid (n=24), linked, N-acetyl-D-glucosamine + 0.0018061 Anteisoheptadecanoyllipoteichoic acid (n=24), linked, D-alanine substituted + 0.0018061 Anteisoheptadecanoyllipoteichoic acid (n=24), linked, glucose substituted + 0.26756 L-alanine + 0.0079397 S-Adenosyl-L-methionine + 0.1934 L-arginine + 0.14833 L-asparagine + 0.14833 L-aspartate + 41.2914 ATP + 0.0079397 calcium(2+) + 0.0079397 Chloride + 0.0085871 cardiolipin (tetraoctadecanoyl, n-C18:0) + 0.0085871 cardiolipin (14-methyl-hexadecanoyl, anteiso-C17) + 0.0085871 cardiolipin (15-methyl-hexadecanoyl, iso-C17) + 0.0079397 CoA + 0.0079397 Co2+ + 0.026124 CTP + 0.0079397 Cu2+ + 0.056954 L-cysteine + 0.015834 dATP + 0.011042 dCTP + 0.011042 dGTP + DNA replication + 0.015834 dTTP + 0.0079397 FAD + 0.0079397 Fe2+ + 0.0079397 Fe3+ + 0.26101 L-glutamine + 0.26101 L-glutamate + 0.40933 Glycine + 0.0018061 glycerol teichoic acid (n=45), linked, unsubstituted + 0.0018061 glycerol teichoic acid (n=45), linked, D-ala substituted + 0.0018061 glycerol teichoic acid (n=45), linked, glucose substituted + 0.0079397 Reduced glutathione + 0.042403 GTP + 41.257 H+ + 0.081948 L-histidine + 0.0018061 Isoheptadecanoyllipoteichoic acid (n=24), linked, unsubstituted + 0.0018061 Isoheptadecanoyllipoteichoic acid (n=24), linked, N-acetyl-D-glucosamine + 0.0018061 Isoheptadecanoyllipoteichoic acid (n=24), linked, D-alanine substituted + 0.0018061 Isoheptadecanoyllipoteichoic acid (n=24), linked, glucose substituted + 0.27043 L-isoleucine + 0.0079397 potassium + 0.34746 L-leucine + 0.3237 L-lysine + 0.1135 L-methionine + 0.0079397 magnesium + 0.0079397 Mn2+ + 0.0079397 Menaquinone 8 + 0.0079397 NAD+ + 0.0079397 NADP+ + 0.0085871 phosphatidylethanolamine (dioctadecanoyl, n-C18:0) + 0.0085871 Phosphatidylethanolamine (14-methyl-hexadecanoyl, anteiso-C17) + 0.0085871 Phosphatidylethanolamine (15-methyl-hexadecanoyl, iso-C17) + 0.0085871 Phosphatidylglycerol (dioctadecanoyl, n-C18:0) + 0.0085871 Phosphatidylglycerol (14-methyl-hexadecanoyl, anteiso-C17) + 0.0085871 Phosphatidylglycerol (15-methyl-hexadecanoyl, iso-C17) + 0.17619 L-phenylalanine + 0.0079397 Protoheme + 0.16103 L-proline + Protein biosynthesis + 0.0079397 Putrescine + 0.0079397 Pyridoxal 5-phosphate + 0.0079397 Ubiquinone-8 + 0.0079397 Riboflavin + RNA transcription + 0.21675 L-serine + 0.0079397 Siroheme + 0.0079397 sulfate + 0.0079397 Spermidine + 0.0018061 Stearoyllipoteichoic acid (n=24), linked, unsubstituted + 0.0018061 Stearoyllipoteichoic acid (n=24), linked, N-acetyl-D-glucosamine + 0.0018061 Stearoyllipoteichoic acid (n=24), linked, D-alanine substituted + 0.0018061 Stearoyllipoteichoic acid (n=24), linked, glucose substituted + 0.0018061 minor teichoic acid (acetylgalactosamine glucose phosphate, n=30) + 0.0079397 5,6,7,8-Tetrahydrofolate + 0.0079397 Thiamine diphosphate + 0.18684 L-threonine + 0.054496 L-tryptophan + 0.11104 L-tyrosine + 0.0018061 Undecaprenyl diphosphate + 0.028225 UTP + 0.30772 L-valine + 0.0079397 Zinc → 0.0072242 Peptidoglycan polymer (n-1 subunits) + 41.257 ADP + 0.0079397 apoprotein + Produced biomass + 0.0079397 Cobinamide + 0.0079397 5,6-Dimethylbenzimidazole + 45.354 H2O + 41.2491 phosphate + 0.1849 Diphosphate | cytoplasm | - | - | -